Oxidative Phosphorylation in Enterococcus casseliflavus EC20
Subsystem of EMBL GEMs Enterococcus casseliflavus EC20, a genome-scale metabolic model of Enterococcus casseliflavus EC20. It holds 7 reactions and 9 genes.
The model file names no subsystems; reactions are grouped by the subsystem or pathway that their identifiers have in BiGG, VMH, KEGG or MetaCyc, so a group may be only a fragment of its pathway.

1. Calcium transport via ABC system (CA2abc), EC 3.6.3.8
   ATP [cytosol] + H2O [cytosol] + Calcium [extracellular space] → ADP [cytosol] + Calcium [cytosol] + H+ [cytosol] + Phosphate [cytosol]
   Genes: P0G38_RS02340

2. Glycerol-3-phosphate dehydrogenase (ubiquinone-8) (G3PD5)
   Glycerol 3-phosphate + Ubiquinone-8 → Dihydroxyacetone phosphate + Ubiquinol-8  (cytosol)
   Genes: glpO

3. Glycerol-3-phosphate dehydrogenase (menaquinone-8) (G3PD6)
   Glycerol 3-phosphate + Menaquinone 8 → Dihydroxyacetone phosphate + Menaquinol 8  (cytosol)
   Genes: glpO

4. Glycerol-3-phosphate dehydrogenase (demethylmenaquinone-8) (G3PD7), EC 1.1.99.5
   2-Demethylmenaquinone 8 + Glycerol 3-phosphate → 2-Demethylmenaquinol 8 + Dihydroxyacetone phosphate  (cytosol)
   Genes: glpO

5. NADPH Quinone Reductase (Ubiquinone-8) (NADPHQR2)
   H+ + NADPH + Ubiquinone-8 → NADP+ + Ubiquinol-8  (cytosol)
   Genes: WP_015509647.1

6. QRr
   H+ + NADPH + Ubiquinone → NADP+ + Ubiquinol  (cytosol)
   Genes: WP_015509211.1

7. Thioredoxin reductase (NADPH) (TRDR), EC 1.8.1.9
   H+ + NADPH + Oxidized thioredoxin → NADP+ + Reduced thioredoxin  (cytosol)
   Genes: P0G38_RS14025 or WP_015509455.1 or trxB or WP_015509798.1 or WP_026008043.1